Lactobacillus salivarius cp400 (Tjmoutinho/Lactobacillus): D-Glutamine and D-glutamate metabolism
Organism: Ligilactobacillus salivarius cp400
3 reactions and 3 genes.
The model file names no subsystems; reactions are grouped by the subsystem or pathway that their identifiers have in BiGG, VMH, KEGG or MetaCyc, so a group may be only a fragment of its pathway.

1. glutamate racemase, EC 5.1.1.3
   L-Glutamate <=> D-Glutamate  (cytosol)
   Genes: 1273133_._3_._peg_._556 or 1273133_._3_._peg_._580

2. UDP-N-acetylmuramoyl-L-alanine:D-glutamate ligase(ADP-forming), EC 6.3.2.9
   ATP + D-Glutamate + UDP-N-acetylmuramoyl-L-alanine => ADP + Phosphate + H+ + UDP-N-acetylmuramoyl-L-alanyl-D-glutamate  (cytosol)
   Genes: 1273133_._3_._peg_._680

3. UDP-N-acetylmuramate:L-alanine ligase (ADP-forming), EC 6.3.2.8
   ATP + L-Alanine + UDP-MurNAc => ADP + Phosphate + H+ + UDP-N-acetylmuramoyl-L-alanine  (cytosol)